Galactose metabolism in an organism or community that the file does not name
Subsystem of TBhypo3463 (celawson87/reverseEcology), a genome-scale metabolic model of an organism or community that the file does not name. It holds 4 reactions and 4 genes.
The model file names no subsystems; reactions are grouped by the subsystem or pathway that their identifiers have in BiGG, VMH, KEGG or MetaCyc, so a group may be only a fragment of its pathway.

- ATP + Galactose <-> ADP + D-Galactose 1-phosphate in the cytosol. ATP:D-galactose 1-phosphotransferase (EC 2.7.1.6), encoded by TBhypo3463_CDS_2134.
- D-Galactonate -> H2O + 2-Dehydro-3-deoxy-D-galactonate in the cytosol. D-Galactonate hydro-lyase (EC 4.2.1.6), encoded by TBhypo3463_CDS_1589.
- ATP + D-Tagatose 6-phosphate <-> ADP + D-Tagatose 1,6-biphosphate in the cytosol. ATP:D-tagatose-6-phosphate 1-phosphotransferase (EC 2.7.1.11, 2.7.1.144, 2.7.1.56), encoded by TBhypo3463_CDS_1495.
- UDP-glucose <-> UDP-galactose in the cytosol. UDPglucose 4-epimerase (EC 5.1.3.2), encoded by TBhypo3463_CDS_1897.

Genes: TBhypo3463_CDS_2134, TBhypo3463_CDS_1589, TBhypo3463_CDS_1495, TBhypo3463_CDS_1897